Beta-alanine metabolism in Streptococcus agalactiae FSL S3 603
Subsystem of AGORA2 Streptococcus agalactiae FSL S3 603, a genome-scale metabolic model of Streptococcus agalactiae FSL S3 603, version 2.01. It holds 5 reactions and 10 genes.

1. Aminobutyraldehyde Dehydrogenase (ABUTD), EC 1.2.1.-, 1.2.1.19, 1.2.1.3
   4-Aminobutanal + H2O + NAD+ -> 4-Aminobutanoate + 2 H+ + NADH  (cytosol)
   Genes: WP_000542446.1 or SAG0030_RS120505

2. beta-Alanyl-CoA cmmonia-lyase (BACOAAL)
   beta-Alanyl-CoA <-> H+ + Ammonium + acryloyl-CoA(4-)  (cytosol)
   Genes: SAG0030_RS114270 or WP_000164578.1

3. beta-Alanyl-N(pai)-methyl-L-histidine hydrolase (BAMHH)
   Anserine + H2O <-> 3-Methylhistidine + beta-alanine  (cytosol)
   Genes: SAG0030_RS115910

4. N-(D-1-carboxyethyl)-beta-alanine:NAD+ oxidoreductase(beta-alanine-forming) (CEBALAOR)
   beta-Alanopine + H2O + NAD+ <-> beta-alanine + H+ + NADH + Pyruvate  (cytosol)
   Genes: WP_000358404.1 or QOR44_RS06445 or SAG0030_RS115370

5. N-Acetyl-beta-alanine amidohydrolase (NABALAAH)
   H2O + N-Acetyl-beta-alanine <-> Acetate + beta-alanine  (cytosol)
   Genes: nagA or SAG0030_RS118420

Genes: WP_000542446.1, SAG0030_RS120505, SAG0030_RS114270, WP_000164578.1, SAG0030_RS115910, WP_000358404.1, QOR44_RS06445, SAG0030_RS115370, nagA, SAG0030_RS118420